One subsystem of AGORA2 Escherichia coli DEC15E, a genome-scale metabolic model of Escherichia coli DEC15E, version 2.01: 13 reactions and 11 genes.

- ATP + pantetheine ⇌ ADP + proton + Pantetheine 4-phosphate in the cytosol. ATP:Pantothenate 4-Phosphotransferase (EC 2.7.1.33), encoded by 868210.3.4810_7.peg.
- ATP + proton + Pantetheine 4-phosphate → Dephospho-CoA + Diphosphate in the cytosol. Phosphopantetheine Adenylyltransferase (Ec 2.7.7.3), encoded by 868210.3.4329_15.peg.
- ATP + Dephospho-CoA → ADP + Coenzyme A + proton in the cytosol. Dephospho Coenzyme A Kinase (EC 2.7.1.24), encoded by 868210.3.207_12.peg.
- 2-Dehydropantoate ⇌ 3-methyl-2-oxobutanoate + formaldehyde in the cytosol. 2 dehydropantoate formaldehyde lyase 3 methyl 2 oxobutanoate forming, encoded by BD72_RS01865.
- 3-methyl-2-oxobutanoate + Water + 5,10-Methylenetetrahydrofolate → 2-Dehydropantoate + 5,6,7,8-Tetrahydrofolate in the cytosol. 3-methyl-2-oxobutanoate hydroxymethyltransferase (EC 2.1.2.11), encoded by 868210.3.239.peg.
- 2-Dehydropantoate + proton + Nicotinamide adenine dinucleotide phosphate - reduced → Nicotinamide adenine dinucleotide phosphate + (R)-Pantoate in the cytosol. 2-dehydropantoate 2-reductase (EC 1.1.1.169), encoded by 868210.3.510.peg.
- beta-alanine + ATP + (R)-Pantoate → AMP + proton + (R)-Pantothenate + Diphosphate in the cytosol. pantothenate synthase (EC 6.3.2.1), encoded by 868210.3.238.peg.
- ATP + (R)-Pantothenate → D-4-Phosphopantothenate + ADP + proton in the cytosol. Pantothenate Kinase (EC 2.7.1.33), encoded by 868210.3.4810_7.peg.
- D-4-Phosphopantothenate + ATP + L-cysteine → N-((R)-4-Phosphopantothenoyl)-L-cysteine + AMP + proton + Diphosphate in the cytosol. Phosphopantothenate-Cysteine Ligase (EC 6.3.2.-, 6.3.2.5), encoded by BD72_RS04275.
- N-((R)-4-Phosphopantothenoyl)-L-cysteine + proton → Carbon dioxide + Pantetheine 4-phosphate in the cytosol. Phosphopantothenoylcysteine Decarboxylase (EC 4.1.1.36), encoded by 868210.3.4334.peg.
- D-4-Phosphopantothenate + CTP + L-cysteine → N-((R)-4-Phosphopantothenoyl)-L-cysteine + CMP + proton + Diphosphate in the cytosol. (R)-4-Phosphopantothenate:L-Cysteine Ligase Ec:6.3.2.5, encoded by 868210.3.4334.peg.
- apoprotein + Coenzyme A → acyl carrier protein + proton + adenosine 3,5-bismonophosphate(4-) in the cytosol. acyl-carrier protein synthase (EC 2.7.8.7), encoded by BD72_RS09615.
- acyl carrier protein + Water → apoprotein + proton + Pantetheine 4-phosphate in the cytosol. [acyl-carrier-protein] phosphodiesterase (EC 3.1.4.14), encoded by BD72_RS21520.

Genes: BD72_RS01865, BD72_RS09615, BD72_RS21520, 868210.3.207_12.peg, 868210.3.510.peg, 868210.3.239.peg, 868210.3.238.peg, 868210.3.4810_7.peg, 868210.3.4334.peg, BD72_RS04275, 868210.3.4329_15.peg

Subsystem: CoA synthesis